KBase model GCF_001687565.2: Terpenoid backbone biosynthesis
Organism: Planococcus antarcticus DSM 14505
13 reactions and 10 genes.
The model file names no subsystems; reactions are grouped by the subsystem or pathway that their identifiers have in BiGG, VMH, KEGG or MetaCyc, so a group may be only a fragment of its pathway.

- NADPH + H+ + 1-Hydroxy-2-methyl-2-butenyl 4-diphosphate -> H2O + NADP + DMAPP in the cytosol. dimethyallyl diphosphate:NADP+ oxidoreductase (EC 1.17.1.2), encoded by BBH88_RS08235.
- Isopentenyldiphosphate <-> DMAPP in the cytosol. Isopentenyl-diphosphate delta3-delta2-isomerase (EC 5.3.3.2), encoded by BBH88_RS11285.
- Isopentenyldiphosphate + DMAPP -> PPi + H+ + Geranyldiphosphate in the cytosol. Dimethylallyl-diphosphate:isopentenyl-diphosphate (EC 2.5.1.1), encoded by BBH88_RS08480.
- Isopentenyldiphosphate + Geranyldiphosphate -> PPi + H+ + Farnesyldiphosphate in the cytosol. Geranyl-diphosphate:isopentenyl-diphosphate geranyltrans-transferase (EC 2.5.1.10), encoded by BBH88_RS08480.
- Isopentenyldiphosphate + Farnesyldiphosphate -> PPi + H+ + Geranylgeranyl diphosphate in the cytosol. trans,trans-Farnesyl-diphosphate:isopentenyl-diphosphate farnesyltranstransferase (EC 2.5.1.29), encoded by BBH88_RS11230 or BBH88_RS11240.
- 8 Isopentenyldiphosphate + Farnesyldiphosphate <-> 8 PPi + 8 H+ + Bactoprenyl diphosphate in the cytosol. Undecaprenyl diphosphate synthase (EC 2.5.1.31), encoded by BBH88_RS11855.
- NADP + 2-C-methyl-D-erythritol4-phosphate <-> NADPH + H+ + 1-deoxy-D-xylulose5-phosphate in the cytosol. 1-Deoxy-D-xylulose-5-phosphate isomeroreductase (EC 1.1.1.267), encoded by BBH88_RS11845.
- NADH + H+ + 1-Hydroxy-2-methyl-2-butenyl 4-diphosphate -> H2O + NAD + DMAPP in the cytosol. 1-hydroxy-2-methyl-2-(E)-butenyl 4-diphosphate reductase (dmpp) (EC 1.17.1.2), encoded by BBH88_RS08235.
- NADH + H+ + 1-Hydroxy-2-methyl-2-butenyl 4-diphosphate -> H2O + NAD + Isopentenyldiphosphate in the cytosol. isopentenyl-diphosphate:NAD+ oxidoreductase (EC 1.17.1.2), encoded by BBH88_RS08235.
- CTP + 2-C-methyl-D-erythritol4-phosphate <-> PPi + 4--cytidine5-diphospho-2-C-methyl-D-erythritol in the cytosol. CTP: 2-C-Methyl-D-erythritol 4-phosphate cytidylyltransferase (EC 2.7.7.60), encoded by BBH88_RS00535.
- ATP + 4--cytidine5-diphospho-2-C-methyl-D-erythritol <-> ADP + H+ + 2-phospho-4--cytidine5-diphospho-2-C-methyl-D-erythritol in the cytosol. ATP:4-(Cytidine 5'-diphospho)-2-C-methyl-D-erythritol 2-phosphotransferase (EC 2.7.1.148), encoded by BBH88_RS00245.
- 2-phospho-4--cytidine5-diphospho-2-C-methyl-D-erythritol <-> CMP + 2-C-methyl-D-erythritol2-4-cyclodiphosphate in the cytosol. 2-Phospho-4-(cytidine 5'-diphospho)-2-C-methyl-D-erythritol CMP-lyase (cyclizing) (EC 4.6.1.12), encoded by BBH88_RS00540.
- NADPH + H+ + 1-Hydroxy-2-methyl-2-butenyl 4-diphosphate -> H2O + NADP + Isopentenyldiphosphate in the cytosol. isopentenyl-diphosphate:NAD(P)+ oxidoreductase (EC 1.17.1.2), encoded by BBH88_RS08235.